# Benzoate degradation - Streptococcus pyogenes MGAS10750 (serotype M4)
KEGG pathway spi00362
Organism: Streptococcus pyogenes MGAS10750 (serotype M4) (Prokaryotes > Bacteria > Bacilli > Streptococcus)
The steps and any description are KEGG's general ones. This genome's genes are matched to them by orthology.
Class: Metabolism > Xenobiotics biodegradation and metabolism

[Reactions]
  Catechol => 2-Hydroxymuconate semialdehyde. Catechol + Oxygen <=> 2-Hydroxymuconate semialdehyde (R00816, EC 1.13.11.2). Catalysed by catechol 2,3-dioxygenase: MGAS10750_Spy1879.
  2-Hydroxymuconate <=> gamma-Oxalocrotonate (R03966, EC 5.3.2.6). Catalysed by 4-oxalocrotonate tautomerase: MGAS10750_Spy1010.
  Acetoacetyl-CoA => Acetyl-CoA. 2 Acetyl-CoA <=> CoA + Acetoacetyl-CoA (R00238, EC 2.3.1.9). Catalysed by acetyl-CoA C-acetyltransferase: MGAS10750_Spy0452, atoB (MGAS10750_Spy1453), MGAS10750_Spy0124.
  Glutaconyl-1-CoA => Crotonoyl-CoA. Glutaconyl-1-CoA <=> Crotonoyl-CoA + CO2 (R03028, EC 1.3.8.6, 7.2.4.5). Catalysed by carboxybiotin decarboxylase: MGAS10750_Spy1046, oadB (MGAS10750_Spy1052); glutaconyl-CoA/methylmalonyl-CoA decarboxylase subunit gamma: MGAS10750_Spy1045, MGAS10750_Spy1051.
  3-Sulfocatechol => 2-Hydroxymuconate. 3-Sulfocatechol + Oxygen + H2O <=> 2-Hydroxymuconate + Sulfite (R07795, EC 1.13.11.2). Catalysed by catechol 2,3-dioxygenase: MGAS10750_Spy1879.
